Citrate cycle (TCA cycle) in an organism or community that the file does not name
Subsystem of bin2.mdl (vicru93/Community-scale-metabolic-modelling-in-AD), a genome-scale metabolic model of an organism or community that the file does not name. It holds 5 reactions and 14 genes.
The model file names no subsystems; reactions are grouped by the subsystem or pathway that their identifiers have in BiGG, VMH, KEGG or MetaCyc, so a group may be only a fragment of its pathway.

1. (S)-malate:NAD+ oxidoreductase, EC 1.1.1.37, 1.1.1.299
   NAD + L-Malate <=> NADH + Oxaloacetate + H+  (cytosol)
   Genes: bin2.fa_assembly.RAST.CDS.522_mRNA and bin2.fa_assembly.RAST.CDS.1341 and bin2.fa_assembly.RAST.CDS.1845_mRNA and bin2.fa_assembly.RAST.CDS.1341_mRNA and bin2.fa_assembly.RAST.CDS.522 and bin2.fa_assembly.RAST.CDS.1845
   Rhea 21435; KEGG R00342; MetaNetX MNXR101439

2. (S)-malate hydro-lyase (fumarate-forming), EC 4.2.1.2
   L-Malate <=> H2O + Fumarate  (cytosol)
   Genes: bin2.fa_assembly.RAST.CDS.1915 or bin2.fa_assembly.RAST.CDS.937
   Rhea 12463; KEGG R01082; MetaNetX MNXR99705

3. isocitrate hydro-lyase (cis-aconitate-forming), EC 4.2.1.3
   Isocitrate <=> H2O + cis-Aconitate  (cytosol)
   Genes: bin2.fa_assembly.RAST.CDS.302 and bin2.fa_assembly.RAST.CDS.302_mRNA
   Rhea 22147; KEGG R01900; MetaNetX MNXR95387

4. citrate hydro-lyase (cis-aconitate-forming), EC 4.2.1.3, 4.2.1.4
   Citrate <=> H2O + cis-Aconitate  (cytosol)
   Genes: bin2.fa_assembly.RAST.CDS.302 and bin2.fa_assembly.RAST.CDS.302_mRNA
   Rhea 10231; KEGG R01325; MetaNetX MNXR95386

5. 2-oxoglutarate:ferredoxin oxidoreductase (decarboxylating), EC 1.2.7.3
   CoA + 2-Oxoglutarate + 2 Oxidizedferredoxin => CO2 + H+ + Succinyl-CoA + 2 Reducedferredoxin  (cytosol)
   Genes: bin2.fa_assembly.RAST.CDS.276 and bin2.fa_assembly.RAST.CDS.527 and bin2.fa_assembly.RAST.CDS.528 and bin2.fa_assembly.RAST.CDS.275
   KEGG R01197; MetaNetX MNXR106859

Genes: bin2.fa_assembly.RAST.CDS.522_mRNA, bin2.fa_assembly.RAST.CDS.1341, bin2.fa_assembly.RAST.CDS.1845_mRNA, bin2.fa_assembly.RAST.CDS.1341_mRNA, bin2.fa_assembly.RAST.CDS.522, bin2.fa_assembly.RAST.CDS.1845, bin2.fa_assembly.RAST.CDS.1915, bin2.fa_assembly.RAST.CDS.937, bin2.fa_assembly.RAST.CDS.302, bin2.fa_assembly.RAST.CDS.302_mRNA, bin2.fa_assembly.RAST.CDS.276, bin2.fa_assembly.RAST.CDS.527, bin2.fa_assembly.RAST.CDS.528, bin2.fa_assembly.RAST.CDS.275